# Fatty acid metabolism - Candidatus Methylopumilus universalis
KEGG pathway muv01212
Organism: Candidatus Methylopumilus universalis (Prokaryotes > Bacteria > Betaproteobacteria > Methylopumilus)
Derived from the reference map by orthology, which does not show that the pathway is active here.
Only part of this genome's gene assignments is listed here.
Class: Pathway map

[Fatty acid biosynthesis, elongation (module M00083, complete in this genome)]
Step 1: Acetyl-[acyl-carrier protein] + Malonyl-[acyl-carrier protein] => Acetoacetyl-[acp]. Acetyl-[acyl-carrier protein] + Malonyl-[acyl-carrier protein] <=> Acetoacetyl-[acp] + CO2 + Acyl-carrier protein (R04355, EC 2.3.1.179, 2.3.1.41). Catalysed by 3-oxoacyl-[acyl-carrier-protein] synthase I: fabB (FIT94_02765); 3-oxoacyl-[acyl-carrier-protein] synthase II: fabF (FIT94_03515).
Step 2: Acetoacetyl-[acp] => (3R)-3-Hydroxybutanoyl-[acyl-carrier protein]. (3R)-3-Hydroxybutanoyl-[acyl-carrier protein] + NADP+ <=> Acetoacetyl-[acp] + NADPH + H+ (R04533, EC 1.1.1.100). Catalysed by 3-oxoacyl-[acyl-carrier protein] reductase: fabG (FIT94_03505).
Step 3: (3R)-3-Hydroxybutanoyl-[acyl-carrier protein] => But-2-enoyl-[acyl-carrier protein]. (3R)-3-Hydroxybutanoyl-[acyl-carrier protein] <=> But-2-enoyl-[acyl-carrier protein] + H2O (R04428, EC 4.2.1.59). Catalysed by 3-hydroxyacyl-[acyl-carrier protein] dehydratase / trans-2-decenoyl-[acyl-carrier protein] isomerase: fabA (FIT94_02760); 3-hydroxyacyl-[acyl-carrier-protein] dehydratase: fabZ (FIT94_03440).
Step 4: But-2-enoyl-[acyl-carrier protein] => Butyryl-[acp]. Reaction R04429 or R04430.
Step 5: Butyryl-[acp] + Malonyl-[acyl-carrier protein] => 3-Oxohexanoyl-[acp]. Butyryl-[acp] + Malonyl-[acyl-carrier protein] <=> 3-Oxohexanoyl-[acp] + CO2 + Acyl-carrier protein (R04952, EC 2.3.1.179, 2.3.1.41). Catalysed by 3-oxoacyl-[acyl-carrier-protein] synthase I: fabB; 3-oxoacyl-[acyl-carrier-protein] synthase II: fabF.
Step 6: 3-Oxohexanoyl-[acp] => (3R)-3-Hydroxyhexanoyl-[acyl-carrier protein]. (3R)-3-Hydroxyhexanoyl-[acyl-carrier protein] + NADP+ <=> 3-Oxohexanoyl-[acp] + NADPH + H+ (R04953, EC 1.1.1.100). Catalysed by 3-oxoacyl-[acyl-carrier protein] reductase: fabG.
Step 7: (3R)-3-Hydroxyhexanoyl-[acyl-carrier protein] => trans-Hex-2-enoyl-[acp]. (3R)-3-Hydroxyhexanoyl-[acyl-carrier protein] <=> trans-Hex-2-enoyl-[acp] + H2O (R04954, EC 4.2.1.59). Catalysed by 3-hydroxyacyl-[acyl-carrier protein] dehydratase / trans-2-decenoyl-[acyl-carrier protein] isomerase: fabA; 3-hydroxyacyl-[acyl-carrier-protein] dehydratase: fabZ.
Step 8: trans-Hex-2-enoyl-[acp] => Hexanoyl-[acp]. Reaction R04955 or R04956.
Step 9: Hexanoyl-[acp] + Malonyl-[acyl-carrier protein] => 3-Oxooctanoyl-[acp]. Hexanoyl-[acp] + Malonyl-[acyl-carrier protein] <=> 3-Oxooctanoyl-[acp] + CO2 + Acyl-carrier protein (R04957, EC 2.3.1.179, 2.3.1.41). Catalysed by 3-oxoacyl-[acyl-carrier-protein] synthase I: fabB; 3-oxoacyl-[acyl-carrier-protein] synthase II: fabF.
Step 10: 3-Oxooctanoyl-[acp] => (3R)-3-Hydroxyoctanoyl-[acyl-carrier protein]. (3R)-3-Hydroxyoctanoyl-[acyl-carrier protein] + NADP+ <=> 3-Oxooctanoyl-[acp] + NADPH + H+ (R04536, EC 1.1.1.100). Catalysed by 3-oxoacyl-[acyl-carrier protein] reductase: fabG.
Step 11: (3R)-3-Hydroxyoctanoyl-[acyl-carrier protein] => trans-Oct-2-enoyl-[acp]. (3R)-3-Hydroxyoctanoyl-[acyl-carrier protein] <=> trans-Oct-2-enoyl-[acp] + H2O (R04537, EC 4.2.1.59). Catalysed by 3-hydroxyacyl-[acyl-carrier protein] dehydratase / trans-2-decenoyl-[acyl-carrier protein] isomerase: fabA; 3-hydroxyacyl-[acyl-carrier-protein] dehydratase: fabZ.
Step 12: trans-Oct-2-enoyl-[acp] => Octanoyl-[acp]. Reaction R04958 or R04959.
Step 13: Octanoyl-[acp] + Malonyl-[acyl-carrier protein] => 3-Oxodecanoyl-[acp]. Octanoyl-[acp] + Malonyl-[acyl-carrier protein] <=> 3-Oxodecanoyl-[acp] + CO2 + Acyl-carrier protein (R04960, EC 2.3.1.179, 2.3.1.41). Catalysed by 3-oxoacyl-[acyl-carrier-protein] synthase I: fabB; 3-oxoacyl-[acyl-carrier-protein] synthase II: fabF.
Step 14: 3-Oxodecanoyl-[acp] => (3R)-3-Hydroxydecanoyl-[acyl-carrier protein]. (3R)-3-Hydroxydecanoyl-[acyl-carrier protein] + NADP+ <=> 3-Oxodecanoyl-[acp] + NADPH (R04534, EC 1.1.1.100). Catalysed by 3-oxoacyl-[acyl-carrier protein] reductase: fabG.
Step 15: (3R)-3-Hydroxydecanoyl-[acyl-carrier protein] => trans-Dec-2-enoyl-[acp]. (3R)-3-Hydroxydecanoyl-[acyl-carrier protein] <=> trans-Dec-2-enoyl-[acp] + H2O (R04535, EC 4.2.1.59). Catalysed by 3-hydroxyacyl-[acyl-carrier protein] dehydratase / trans-2-decenoyl-[acyl-carrier protein] isomerase: fabA; 3-hydroxyacyl-[acyl-carrier-protein] dehydratase: fabZ.
Step 16: trans-Dec-2-enoyl-[acp] => Decanoyl-[acp]. Reaction R04961 or R04962.
Step 17: Decanoyl-[acp] + Malonyl-[acyl-carrier protein] => 3-Oxododecanoyl-[acp]. Decanoyl-[acp] + Malonyl-[acyl-carrier protein] <=> 3-Oxododecanoyl-[acp] + CO2 + Acyl-carrier protein (R04963, EC 2.3.1.179, 2.3.1.41). Catalysed by 3-oxoacyl-[acyl-carrier-protein] synthase I: fabB; 3-oxoacyl-[acyl-carrier-protein] synthase II: fabF.
Step 18: 3-Oxododecanoyl-[acp] => (3R)-3-Hydroxydodecanoyl-[acyl-carrier protein]. (3R)-3-Hydroxydodecanoyl-[acyl-carrier protein] + NADP+ <=> 3-Oxododecanoyl-[acp] + NADPH + H+ (R04964, EC 1.1.1.100). Catalysed by 3-oxoacyl-[acyl-carrier protein] reductase: fabG.
Step 19: (3R)-3-Hydroxydodecanoyl-[acyl-carrier protein] => trans-Dodec-2-enoyl-[acp]. (3R)-3-Hydroxydodecanoyl-[acyl-carrier protein] <=> trans-Dodec-2-enoyl-[acp] + H2O (R04965, EC 4.2.1.59). Catalysed by 3-hydroxyacyl-[acyl-carrier protein] dehydratase / trans-2-decenoyl-[acyl-carrier protein] isomerase: fabA; 3-hydroxyacyl-[acyl-carrier-protein] dehydratase: fabZ.
Step 20: trans-Dodec-2-enoyl-[acp] => Dodecanoyl-[acyl-carrier protein]. Reaction R04724 or R04725.
Step 21: Dodecanoyl-[acyl-carrier protein] + Malonyl-[acyl-carrier protein] => 3-Oxotetradecanoyl-[acp]. Dodecanoyl-[acyl-carrier protein] + Malonyl-[acyl-carrier protein] <=> 3-Oxotetradecanoyl-[acp] + CO2 + Acyl-carrier protein (R04726, EC 2.3.1.179, 2.3.1.41). Catalysed by 3-oxoacyl-[acyl-carrier-protein] synthase I: fabB; 3-oxoacyl-[acyl-carrier-protein] synthase II: fabF.
Step 22: 3-Oxotetradecanoyl-[acp] => (3R)-3-Hydroxytetradecanoyl-[acyl-carrier protein]. (3R)-3-Hydroxytetradecanoyl-[acyl-carrier protein] + NADP+ <=> 3-Oxotetradecanoyl-[acp] + NADPH + H+ (R04566, EC 1.1.1.100). Catalysed by 3-oxoacyl-[acyl-carrier protein] reductase: fabG.
Step 23: (3R)-3-Hydroxytetradecanoyl-[acyl-carrier protein] => trans-Tetradec-2-enoyl-[acp]. (3R)-3-Hydroxytetradecanoyl-[acyl-carrier protein] <=> trans-Tetradec-2-enoyl-[acp] + H2O (R04568, EC 4.2.1.59). Catalysed by 3-hydroxyacyl-[acyl-carrier protein] dehydratase / trans-2-decenoyl-[acyl-carrier protein] isomerase: fabA; 3-hydroxyacyl-[acyl-carrier-protein] dehydratase: fabZ.
Step 24: trans-Tetradec-2-enoyl-[acp] => Tetradecanoyl-[acp]. Reaction R04966 or R04967.
Step 25: Tetradecanoyl-[acp] + Malonyl-[acyl-carrier protein] => 3-Oxohexadecanoyl-[acp]. Tetradecanoyl-[acp] + Malonyl-[acyl-carrier protein] <=> 3-Oxohexadecanoyl-[acp] + CO2 + Acyl-carrier protein (R04968, EC 2.3.1.179, 2.3.1.41). Catalysed by 3-oxoacyl-[acyl-carrier-protein] synthase I: fabB; 3-oxoacyl-[acyl-carrier-protein] synthase II: fabF.
Step 26: 3-Oxohexadecanoyl-[acp] => (3R)-3-Hydroxypalmitoyl-[acyl-carrier protein]. (3R)-3-Hydroxypalmitoyl-[acyl-carrier protein] + NADP+ <=> 3-Oxohexadecanoyl-[acp] + NADPH + H+ (R04543, EC 1.1.1.100). Catalysed by 3-oxoacyl-[acyl-carrier protein] reductase: fabG.
Step 27: (3R)-3-Hydroxypalmitoyl-[acyl-carrier protein] => trans-Hexadec-2-enoyl-[acp]. (3R)-3-Hydroxypalmitoyl-[acyl-carrier protein] <=> trans-Hexadec-2-enoyl-[acp] + H2O (R04544, EC 4.2.1.59). Catalysed by 3-hydroxyacyl-[acyl-carrier protein] dehydratase / trans-2-decenoyl-[acyl-carrier protein] isomerase: fabA; 3-hydroxyacyl-[acyl-carrier-protein] dehydratase: fabZ.
Step 28: trans-Hexadec-2-enoyl-[acp] => Hexadecanoyl-[acp]. Reaction R04969 or R04970.

[Further reactions]
Acetyl-CoA => Malonyl-CoA. ATP + Acetyl-CoA + HCO3- <=> ADP + Orthophosphate + Malonyl-CoA (R00742, EC 6.4.1.2). Catalysed by acetyl-CoA carboxylase, biotin carboxylase subunit: accC (FIT94_00035); acetyl-CoA carboxylase carboxyl transferase subunit alpha: FIT94_04315; acetyl-CoA carboxylase biotin carboxyl carrier protein: FIT94_00040.
Malonyl-CoA => Malonyl-[acyl-carrier protein]. Malonyl-CoA + Acyl-carrier protein <=> CoA + Malonyl-[acyl-carrier protein] (R01626, EC 2.3.1.39). Catalysed by [acyl-carrier-protein] S-malonyltransferase: fabD (FIT94_03500).
Hexadecanoyl-[acp] => 3-Oxostearoyl-[acp]. Hexadecanoyl-[acp] + Malonyl-[acyl-carrier protein] <=> 3-Oxostearoyl-[acp] + Acyl-carrier protein + CO2 (R07762, EC 2.3.1.179, 2.3.1.41). Catalysed by 3-oxoacyl-[acyl-carrier-protein] synthase I: fabB; 3-oxoacyl-[acyl-carrier-protein] synthase II: fabF.
3-Oxostearoyl-[acp] => (3R)-3-Hydroxyoctadecanoyl-[acyl-carrier protein]. 3-Oxostearoyl-[acp] + NADPH + H+ <=> (3R)-3-Hydroxyoctadecanoyl-[acyl-carrier protein] + NADP+ (R07763, EC 1.1.1.100). Catalysed by 3-oxoacyl-[acyl-carrier protein] reductase: fabG.
(3R)-3-Hydroxyoctadecanoyl-[acyl-carrier protein] => (2E)-Octadecenoyl-[acp]. (3R)-3-Hydroxyoctadecanoyl-[acyl-carrier protein] <=> (2E)-Octadecenoyl-[acp] + H2O (R07764, EC 2.3.1.-, 4.2.1.-). Catalysed by 3-hydroxyacyl-[acyl-carrier-protein] dehydratase: fabZ.

[Modules complete in this genome]
Fatty acid biosynthesis, elongation (M00083)
